# Pentose phosphate pathway - Klebsiella pneumoniae subsp. pneumoniae KPNIH27
KEGG pathway kpz00030
Organism: Klebsiella pneumoniae subsp. pneumoniae KPNIH27 (Prokaryotes > Bacteria > Enterobacteria > Klebsiella)
Projected from a reference pathway through KEGG orthologs, so not all of it need apply to this organism.
Only part of this genome's gene assignments is listed here.
Class: Metabolism > Carbohydrate metabolism

Pentose phosphate pathway (Pentose phosphate cycle) (module M00004, complete in this genome):
Step 1: beta-D-Glucose 6-phosphate => D-Glucono-1,5-lactone 6-phosphate. beta-D-Glucose 6-phosphate + NADP+ <=> D-Glucono-1,5-lactone 6-phosphate + NADPH + H+ (R02736, EC 1.1.1.363, 1.1.1.49). Catalysed by glucose-6-phosphate 1-dehydrogenase: KPNIH27_16350. Alternatively: beta-D-Glucose 6-phosphate + NAD+ <=> D-Glucono-1,5-lactone 6-phosphate + NADH + H+ (R10907, EC 1.1.1.363). Catalysed by glucose-6-phosphate 1-dehydrogenase: KPNIH27_16350.
Step 2: D-Glucono-1,5-lactone 6-phosphate => 6-Phospho-D-gluconate. D-Glucono-1,5-lactone 6-phosphate + H2O <=> 6-Phospho-D-gluconate (R02035, EC 3.1.1.31). Catalysed by 6-phosphogluconolactonase: KPNIH27_02470, KPNIH27_07540.
Step 3: 6-Phospho-D-gluconate => D-Ribulose 5-phosphate. 6-Phospho-D-gluconate + NADP+ <=> D-Ribulose 5-phosphate + CO2 + NADPH + H+ (R01528, EC 1.1.1.44). Catalysed by 6-phosphogluconate dehydrogenase: KPNIH27_17010. Alternatively: 6-Phospho-D-gluconate + NAD+ <=> D-Ribulose 5-phosphate + CO2 + NADH + H+ (R10221, EC 1.1.1.343). Catalysed by 6-phosphogluconate dehydrogenase: KPNIH27_17010.
Step 4: D-Ribulose 5-phosphate <=> D-Xylulose 5-phosphate (R01529, EC 5.1.3.1). Catalysed by ribulose-phosphate 3-epimerase: KPNIH27_23385.
Step 5: From the product of step 3: D-Ribulose 5-phosphate <=> D-Ribose 5-phosphate. D-Ribose 5-phosphate <=> D-Ribulose 5-phosphate (R01056, EC 5.3.1.6). Catalysed by ribose 5-phosphate isomerase B: KPNIH27_09485.
Step 6: D-Ribose 5-phosphate + D-Xylulose 5-phosphate <=> Sedoheptulose 7-phosphate + D-Glyceraldehyde 3-phosphate. Sedoheptulose 7-phosphate + D-Glyceraldehyde 3-phosphate <=> D-Ribose 5-phosphate + D-Xylulose 5-phosphate (R01641, EC 2.2.1.1). Catalysed by transketolase: KPNIH27_09495.
Step 7: Sedoheptulose 7-phosphate + D-Glyceraldehyde 3-phosphate <=> D-Erythrose 4-phosphate + D-Fructose 6-phosphate (R08575, EC 2.2.1.2). Catalysed by transaldolase: KPNIH27_03550.
Step 8: D-Erythrose 4-phosphate + D-Xylulose 5-phosphate <=> D-Fructose 6-phosphate + D-Glyceraldehyde 3-phosphate. D-Fructose 6-phosphate + D-Glyceraldehyde 3-phosphate <=> D-Erythrose 4-phosphate + D-Xylulose 5-phosphate (R01067, EC 2.2.1.1). Catalysed by transketolase: KPNIH27_09495.
Step 9: D-Fructose 6-phosphate <=> alpha-D-Glucose 6-phosphate. alpha-D-Glucose 6-phosphate <=> D-Fructose 6-phosphate (R13199, EC 5.3.1.9). Catalysed by glucose-6-phosphate isomerase: pgi (KPNIH27_01345).
Step 10: alpha-D-Glucose 6-phosphate <=> beta-D-Glucose 6-phosphate (R02739, EC 5.3.1.9). Catalysed by glucose-6-phosphate isomerase: pgi.

Formaldehyde assimilation, ribulose monophosphate pathway (module M00345, partly present):
Step 1: D-Ribulose 5-phosphate + Formaldehyde <=> D-arabino-Hex-3-ulose 6-phosphate. Reaction R05338.
Step 2: D-arabino-Hex-3-ulose 6-phosphate <=> D-Fructose 6-phosphate. Reaction R05339.
Step 3: D-Fructose 6-phosphate => D-Fructose 1,6-bisphosphate. ATP + D-Fructose 6-phosphate <=> ADP + D-Fructose 1,6-bisphosphate (R00756, EC 2.7.1.11). Catalysed by 6-phosphofructokinase 1: KPNIH27_00255, KPNIH27_00410; 6-phosphofructokinase 2: KPNIH27_15180.
Step 4: D-Fructose 1,6-bisphosphate <=> D-Glyceraldehyde 3-phosphate. D-Fructose 1,6-bisphosphate <=> Glycerone phosphate + D-Glyceraldehyde 3-phosphate (R01068, EC 4.1.2.13). Catalysed by fructose-bisphosphate aldolase, class II: KPNIH27_00270, KPNIH27_05315, KPNIH27_21425; fructose-bisphosphate aldolase, class I: KPNIH27_17240.

Further reactions:
* 2-Dehydro-3-deoxy-6-phospho-D-gluconate <=> D-Glyceraldehyde 3-phosphate + Pyruvate (R05605, EC 4.1.2.14). Catalysed by 2-dehydro-3-deoxyphosphogluconate aldolase / (4S)-4-hydroxy-2-oxoglutarate aldolase: KPNIH27_16340.
* D-Ribose 5-phosphate <=> 5-Phospho-alpha-D-ribose 1-diphosphate. ATP + D-Ribose 5-phosphate <=> AMP + 5-Phospho-alpha-D-ribose 1-diphosphate (R01049, EC 2.7.6.1). Catalysed by ribose-phosphate pyrophosphokinase: KPNIH27_15455.
* D-Fructose 1,6-bisphosphate => D-Fructose 6-phosphate. D-Fructose 1,6-bisphosphate + H2O <=> D-Fructose 6-phosphate + Orthophosphate (R00762, EC 3.1.3.11). Catalysed by fructose-1,6-bisphosphatase II: KPNIH27_24695; fructose-1,6-bisphosphatase I: KPNIH27_02395.
* alpha-D-Glucose 6-phosphate <=> beta-D-Fructose 6-phosphate (R02740, EC 5.3.1.9). Catalysed by glucose-6-phosphate isomerase: pgi.
* D-Gluconic acid => 6-Phospho-D-gluconate. ATP + D-Gluconic acid <=> ADP + 6-Phospho-D-gluconate (R01737, EC 2.7.1.12). Catalysed by gluconokinase: gntK (KPNIH27_23615).
* D-Gluconic acid <=> 2-Keto-D-gluconic acid. D-Gluconic acid + NADP+ <=> 2-Keto-D-gluconic acid + NADPH + H+ (R01739, EC 1.1.1.215). Catalysed by glyoxylate/hydroxypyruvate/2-ketogluconate reductase: KPNIH27_24195.
* D-Gluconic acid => 2-Keto-D-gluconic acid. D-Gluconic acid + FAD <=> 2-Keto-D-gluconic acid + FADH2 (R01741, EC 1.1.99.3). Catalysed by gluconate 2-dehydrogenase alpha chain: KPNIH27_14670; gluconate 2-dehydrogenase gamma chain: KPNIH27_14675; gluconate 2-dehydrogenase (acceptor) , cytochrome c subunit: KPNIH27_14665.
* D-Glucono-1,5-lactone => D-Gluconic acid. D-Glucono-1,5-lactone + H2O <=> D-Gluconic acid (R01519, EC 3.1.1.17). Catalysed by gluconolactonase: KPNIH27_24555.
* alpha-D-Ribose 1-phosphate <=> D-Ribose 5-phosphate (R01057, EC 5.4.2.2). Catalysed by phosphoglucomutase: KPNIH27_07215.
* D-Ribose 1,5-bisphosphate => 5-Phospho-alpha-D-ribose 1-diphosphate. D-Ribose 1,5-bisphosphate + ATP <=> 5-Phospho-alpha-D-ribose 1-diphosphate + ADP (R06836, EC 2.7.4.23). Catalysed by ribose 1,5-bisphosphokinase: KPNIH27_01740.

Modules complete in this genome:
* Pentose phosphate pathway (Pentose phosphate cycle) (M00004)
* PRPP biosynthesis, ribose-5P => PRPP (M00005)
* Pentose phosphate pathway, oxidative phase, glucose-6P => ribulose-5P (M00006)
* Pentose phosphate pathway, non-oxidative phase, fructose-6P => ribose-5P (M00007)
* Entner-Doudoroff pathway, glucose-6P => glyceraldehyde-3P + pyruvate (M00008)
